A KEGG organism pathway
Organism: Cutibacterium acnes TypeIA2 P.acn17 (Prokaryotes > Bacteria > Actinomycetota > Cutibacterium)
Derived from the reference map by orthology, which does not show that the pathway is active here.
Only part of this genome's gene assignments is listed here.

Reactions
- Hexadecanoic acid <=> Palmitoyl-CoA. ATP + Hexadecanoic acid + CoA <=> AMP + Palmitoyl-CoA + Diphosphate (R01280, EC 6.2.1.3). Catalysed by long-chain-fatty-acid---CoA ligase: TIA2EST22_08010, TIA2EST22_10950.
- Oxidized rubredoxin => Reduced rubredoxin. 2 Reduced rubredoxin + NAD+ + H+ <=> 2 Oxidized rubredoxin + NADH (R02000, EC 1.18.1.3). Catalysed by 3-phenylpropionate/trans-cinnamate dioxygenase ferredoxin reductase component: TIA2EST22_00700.

Name of this pathway: Fatty acid degradation - Cutibacterium acnes TypeIA2 P.acn17
KEGG pathway pav00071
Class: Metabolism > Lipid metabolism

Modules complete in this genome
- beta-Oxidation, acyl-CoA synthesis (M00086)
